143387.63 (emmamglass/Bacterial_Pathogens_GENRE_Database): Phenylalanine, tyrosine and tryptophan biosynthesis
Organism: Fusobacterium necrophorum subsp. funduliforme
14 reactions and 17 genes.
The model file names no subsystems; reactions are grouped by the subsystem or pathway that their identifiers have in BiGG, VMH, KEGG or MetaCyc, so a group may be only a fragment of its pathway.
Identifiers like ipo:Ilyop_1568 are KEGG genes, often of other species, which seem to stand in for this genome's matching genes.

reaction | equation | compartment | EC | gene rule | PMID
rxn19253_c: L-Arogenate hydro-lyase (decarboxylating) | Pretyrosine + H+ → L-Phenylalanine + H2O + CO2 | cytosol | 4.2.1.51, 4.2.1.91 | ipo:Ilyop_1568 or fva:FV113G1_16900 | -
rxn37694_c: L-arogenate:2-oxoglutarate aminotransferase | Oxaloacetate + Pretyrosine ⇌ L-Aspartate + Prephenate | cytosol | 2.6.1.57, 2.6.1.78 | mdv:C5Q96_00430 or fnf:BSQ88_03895 | -
rxn33346_c: Prephenate Dehydratase | Prephenate + H+ → Phenylpyruvate + H2O + CO2 | cytosol | 4.2.1.51, 4.2.1.91 | ipo:Ilyop_1568 or fva:FV113G1_16900 | -
rxn33078_c: Prephenate Dehydrogenase | NAD + Prephenate → NADH + CO2 + p-hydroxyphenylpyruvate | cytosol | 1.3.1.12 | lpse:FGL85_06570 | -
rxn27110_c: Shikimate 5-Dehydrogenase | Shikimate + NADP ⇌ 3-Dehydroshikimate + NADPH + H+ | cytosol | 1.1.1.25, 1.1.1.282 | fnf:BSQ88_04210 or ptp:RCA23_c30470 | -
rxn30580_c: 3-DEHYDROQUINATE-DEHYDRATASE-RXN | 5-Dehydroquinate ⇌ H2O + 3-Dehydroshikimate | cytosol | 4.2.1.10 | fnf:BSQ88_04205 | -
rxn38069_c: Dahpsyn-Rxn.N | H2O + Phosphoenolpyruvate + D-Erythrose4-phosphate → DAHP + Phosphate | cytosol | 2.5.1.54, 4.1.2.15 | fnf:BSQ88_00170 | -
rxn38710_c: ATP:shikimate 3-phosphotransferase | ATP + Shikimate ⇌ ADP + H+ + 3-phosphoshikimate | cytosol | 2.7.1.71 | fnf:BSQ88_04730 | -
rxn33166_c: 3-Phosphoshikimate 1-Carboxyvinyltransferase | 3-phosphoshikimate + Phosphoenolpyruvate → Phosphate + 5-O--1-Carboxyvinyl-3-phosphoshikimate | cytosol | 2.5.1.19 | fnf:BSQ88_04225 | -
rxn32460_c: Chorismate Synthase | 5-O--1-Carboxyvinyl-3-phosphoshikimate → Chorismate + Phosphate | cytosol | 4.2.3.5 | fnf:BSQ88_04220 | -
rxn33299_c: Chorismate Mutase | Chorismate → Prephenate | cytosol | 5.4.99.5 | fnf:BSQ88_04215 or fnf:BSQ88_08335 | -
rxn38043_c: ANS | L-Glutamine + Chorismate → Anthranilate + Pyruvate + L-Glutamate + H+ | cytosol | 4.1.3.27 | bba:Bd0234 or sen:SACE_5354 | -
rxn38274_c: ANPRT | Anthranilate + PRPP → N-5-phosphoribosyl-anthranilate + PPi + H+ | cytosol | 2.4.2.18 | daa:AKL17_1428 | -
rxn32242_c: Chorismate Pyruvate-Lyase (Amino-Accepting; Anthranilate-Forming) | NH3 + Chorismate → H2O + Pyruvate + H+ + Anthranilate | cytosol | 4.1.3.27 | bba:Bd0234 or sen:SACE_5354 | -